Path2Models BMID000000140796: Chlorocyclohexane and chlorobenzene degradation
Organism: Synechococcus sp. (strain JA-3-3Ab)
1 reaction and 1 gene.
The model assigns no subsystems; reactions are grouped by the KEGG pathway of their KEGG reaction, so a group may be only a fragment of its pathway. Arrows are two-way because the pipeline did not curate directions.

reaction | equation | compartment | EC | gene rule | PMID
MNXR9912_i: Chloroacetic acid halidohydrolase | H(+) + glycolate + Cl(-) ⇌ chloroacetate + H2O | intracellular | 3.8.1.10, 3.8.1.2, 3.8.1.3, 3.8.1.9 | MetaCyc_GHFX_1196_MONOMER | -